One subsystem of Path2Models BMID000000141192, a genome-scale metabolic model of Lactobacillus casei (strain Zhang): 11 reactions and 12 genes.
The model assigns no subsystems; reactions are grouped by the KEGG pathway of their KEGG reaction, so a group may be only a fragment of its pathway. Arrows are two-way because the pipeline did not curate directions.

reaction | equation | compartment | EC | gene rule | PMID
1-(5-phospho-D-ribosyl)-ATP:diphosphate phospho-alpha-D-ribosyl-transferase | ATP + 5-phosphoribosyl diphosphate ⇌ diphosphate(3-) + 1-(5-phospho-D-ribosyl)-ATP | intracellular | 2.4.2.17 | LCAZH_1422 or LCAZH_1423 | -
Phosphoribosyl-ATP pyrophosphohydrolase | H(+) + diphosphate(3-) + 1-(5-phosphoribosyl)-5'-AMP ⇌ 1-(5-phospho-D-ribosyl)-ATP + H2O | intracellular | 3.6.1.31 | LCAZH_1415 | -
D-erythro-1-(Imidazol-4-yl)glycerol 3-phosphate hydro-lyase | 3-(imidazol-4-yl)-2-oxopropyl phosphate(2-) + H2O ⇌ D-erythro-1-(imidazol-4-yl)glycerol 3-phosphate(2-) | intracellular | 4.2.1.19 | LCAZH_1420 | -
R04558 | H(+) + D-erythro-1-(imidazol-4-yl)glycerol 3-phosphate(2-) + 5-amino-1-(5-phospho-D-ribosyl)imidazole-4-carboxamide(2-) + L-glutamate ⇌ 5-[(5-phospho-1-deoxy-D-ribulos-1-ylimino)methylamino]-1-(5-phospho-D-ribosyl)imidazole-4-carboxamide + L-glutamine zwitterion | intracellular | 2.4.2.-, 4.1.3.- | LCAZH_1417 or LCAZH_1419 | -
N-(5'-Phospho-D-ribosylformimino)-5-amino-1- (5''-phospho-D-ribosyl)-4-imidazolecarboxamide ketol-isomerase | 1-(5-phospho-D-ribosyl)-5-[(5-phospho-D-ribosylamino)methylideneamino]imidazole-4-carboxamide(4-) ⇌ 5-[(5-phospho-1-deoxy-D-ribulos-1-ylimino)methylamino]-1-(5-phospho-D-ribosyl)imidazole-4-carboxamide | intracellular | 5.3.1.16 | LCAZH_1418 | -
1-(5-phospho-D-ribosyl)-AMP 1,6-hydrolase | 1-(5-phospho-D-ribosyl)-5-[(5-phospho-D-ribosylamino)methylideneamino]imidazole-4-carboxamide(4-) ⇌ 1-(5-phosphoribosyl)-5'-AMP + H2O | intracellular | 3.5.4.19 | LCAZH_1416 | -
N-Formimino-L-glutamate formiminohydrolase | H2O + N-formimidoyl-L-glutamate(1-) ⇌ formamide + L-glutamate | intracellular | 3.5.3.8 | LCAZH_1538 | -
5-Amino-2-oxopentanoate:2-oxoglutarate aminotransferase | 3-(imidazol-4-yl)-2-oxopropyl phosphate(2-) + L-glutamate ⇌ L-histidinol phosphate(1-) + 2-oxoglutarate | intracellular | 2.6.1.9 | LCAZH_1414 or LCAZH_1424 | -
5-Formiminotetrahydrofolate:L-glutamate N-formiminotransferase | L-glutamate + 5-formimidoyltetrahydrofolate(2-) ⇌ N-formimidoyl-L-glutamate(1-) + (6S)-5,6,7,8-tetrahydrofolate | intracellular | 2.1.2.5, 4.3.1.4 | LCAZH_1538 | -
L-histidinal:NAD+ oxidoreductase | H2O + L-histidinal + NAD(+) ⇌ 2 H(+) + NADH(2-) + L-histidine zwitterion | intracellular | 1.1.1.23 | LCAZH_1421 | -
L-Histidinol:NAD+ oxidoreductase | H(+) + NADH(2-) + L-histidinal ⇌ L-histidinol(1+) + NAD(+) | intracellular | 1.1.1.23 | LCAZH_1421 | -

Genes: LCAZH_1538, LCAZH_1422, LCAZH_1423, LCAZH_1421, LCAZH_1414, LCAZH_1424, LCAZH_1420, LCAZH_1418, LCAZH_1416, LCAZH_1415, LCAZH_1417, LCAZH_1419

Subsystem: Histidine metabolism